iCN718 strain model 470.2931: Aminophosphonate metabolism
Organism: Acinetobacter baumannii strain 470.2931
3 reactions and 5 genes.

1. 2 aminoethylphosphonate pyruvate transaminase, EC 2.6.1.37
   2-Aminoethylphosphonate + Pyruvate <=> Phosphonoacetaldehyde + L-Alanine  (cytosol)
   Genes: ABAYE2318

2. Phosphonoacetaldehyde hydrolase, EC 3.11.1.1
   Phosphonoacetaldehyde + H2O <=> Acetaldehyde + Phosphate  (cytosol)
   Genes: ABAYE2317

3. CERMT
   2-Aminoethylphosphonate + N-acylsphingosine <=> CMP C9H12N3O8P + Ceramide 1-phosphate(2-)  (cytosol)
   Genes: ABAYE1103 or ABAYE3258 or ABAYE3750

Genes: ABAYE2318, ABAYE2317, ABAYE1103, ABAYE3258, ABAYE3750